Purine synthesis in Acinetobacter baumannii MDR TJ
Subsystem of AGORA2 Acinetobacter baumannii MDR TJ, a genome-scale metabolic model of Acinetobacter baumannii MDR TJ, version 2.01. It holds 12 reactions and 11 genes.

- N6-(1,2-Dicarboxyethyl)-AMP ⇌ AMP + Fumarate in the cytosol. adenylsuccinate lyase (EC 4.3.2.2), encoded by ABTJ_RS05250.
- (S)-2-[5-Amino-1-(5-phospho-D-ribosyl)imidazole-4-carboxamido]succinate ⇌ 5-Amino-1-(5-Phospho-D-ribosyl)imidazole-4-carboxamide + Fumarate in the cytosol. adenylosuccinate lyase (EC 4.3.2.2), encoded by ABTJ_RS05250.
- 10-Formyltetrahydrofolate + 5-Amino-1-(5-Phospho-D-ribosyl)imidazole-4-carboxamide ⇌ 5-Formamido-1-(5-phospho-D-ribosyl)imidazole-4-carboxamide + 5,6,7,8-Tetrahydrofolate in the cytosol. Phosphoribosylaminoimidazolecarboxamide Formyltransferase (EC 2.1.2.3), encoded by 889738.3.1564_12.peg.
- H2O + IMP ⇌ 5-Formamido-1-(5-phospho-D-ribosyl)imidazole-4-carboxamide in the cytosol. IMP Cyclohydrolase (EC 2.1.2.3, 3.5.4.10), encoded by 889738.3.1564_12.peg.
- L-glutamine + H2O + 5-Phospho-alpha-D-ribose 1-diphosphate → L-glutamate + Diphosphate + 5-Phospho-beta-D-ribosylamine in the cytosol. Glutamine Phosphoribosyldiphosphate Amidotransferase (EC 2.4.2.14), encoded by 889738.3.1481.peg.
- ATP + Glycine + 5-Phospho-beta-D-ribosylamine → ADP + N1-(5-Phospho-D-ribosyl)glycinamide + H+ + phosphate in the cytosol. phosphoribosylglycinamide synthetase (EC 6.3.4.13), encoded by 889738.3.1563.peg.
- 10-Formyltetrahydrofolate + N1-(5-Phospho-D-ribosyl)glycinamide → N2-Formyl-N1-(5-phospho-D-ribosyl)glycinamide + H+ + 5,6,7,8-Tetrahydrofolate in the cytosol. phosphoribosylglycinamide formyltransferase, irreversible (EC 2.1.2.2), encoded by 889738.3.1090_3.peg or 889738.3.2408_4.peg.
- ATP + N2-Formyl-N1-(5-phospho-D-ribosyl)glycinamide + L-glutamine + H2O → ADP + 2-(Formamido)-N1-(5-phospho-D-ribosyl)acetamidine + L-glutamate + H+ + phosphate in the cytosol. Phosphoribosylformylglycinamidine Synthase (EC 6.3.5.3), encoded by 889738.3.1112_5_6.peg or 889738.3.1112_5_6.peg.
- ATP + 2-(Formamido)-N1-(5-phospho-D-ribosyl)acetamidine → ADP + 5-amino-1-(5-phospho-D-ribosyl)imidazole + 2 H+ + phosphate in the cytosol. phosphoribosylaminoimidazole synthase (EC 6.3.3.1), encoded by 889738.3.1091_8.peg.
- 5-amino-1-(5-phospho-D-ribosyl)imidazole + ATP + Bicarbonate → 5-amino-1-(5-phospho-D-ribosyl)imidazole-4-carboxylate + ADP + H+ + phosphate in the cytosol. Phosphoribosylaminoimidazole carboxylase (EC 4.1.1.21), encoded by 889738.3.225_9.peg.
- 5-amino-1-(5-phospho-D-ribosyl)imidazole-4-carboxylate + L-aspartate + ATP → (S)-2-[5-Amino-1-(5-phospho-D-ribosyl)imidazole-4-carboxamido]succinate + ADP + H+ + phosphate in the cytosol. phosphoribosylaminoimidazolesuccinocarboxamide synthase (EC 6.3.2.6), encoded by 889738.3.304_10.peg.
- ATP + Formate + N1-(5-Phospho-D-ribosyl)glycinamide → ADP + N2-Formyl-N1-(5-phospho-D-ribosyl)glycinamide + H+ + phosphate in the cytosol. GAR transformylase-T (EC 2.1.2.-), encoded by ABTJ_RS10815.

Genes: ABTJ_RS05250, 889738.3.1564_12.peg, 889738.3.225_9.peg, 889738.3.1090_3.peg, 889738.3.2408_4.peg, ABTJ_RS10815, 889738.3.1481.peg, 889738.3.1563.peg, 889738.3.1091_8.peg, 889738.3.304_10.peg, 889738.3.1112_5_6.peg